modelSCE_Humantransferin (edkerk/pcSecYeastSpecies): Reactions with no subsystem (part 11 of 128)
Organism: Saccharomyces cerevisiae S288C
21260 reactions and 874 genes.

- H2O + YFL011W_M9_misf_G1 -> D-mannose + YFL011W_M9_misf_G2 in the endoplasmic reticulum. YFL011W_M9_ER demanosylation_s_ERAD3A_sec_Mns1p_complex, no gene assigned.
- H2O + YFL011W_M9_misf_G2 -> D-mannose + YFL011W_M9_misf_G3 in the endoplasmic reticulum. YFL011W_M9_ERNG_FL_NG_Htm1p_Pdi1P complex ER demanosylation, no gene assigned.
- YFL011W_M9_misf_G3 -> YFL011W_M9_misf_G4 in the endoplasmic reticulum. YFL011W M9 GPImisfoldII, no gene assigned.
- YFL011W_M9_misf_G4 -> YFL011W_M9_misf_G5 in the endoplasmic reticulum. YFL011W_M9_Survaliancecplx formation of misfoled protein_Yos9p_Hrd3p_Hrd1p_Usa1p_Der1p, no gene assigned.
- YFL011W_M9_misf -> YFL011W_M9_misf2 in the endoplasmic reticulum. YFL011W M9 cycle accumulation, no gene assigned.
- 140 H2O + 140 ATP + YFL011W_M9_misf2 -> 140 H+ + 140 phosphate + 140 ADP + YFL011W_M9_misfolding_acc in the endoplasmic reticulum. YFL011W M9 cycle accumulation sec acc kar2p complex, no gene assigned.
- 3 Glucose(3)Mannose(9)GlucoseNAc(2)-PP-dolichol + YGL022W -> 3 dolichyl phosphate + YGL022W_G3M9 in the endoplasmic reticulum. YGL022W_ERNG_NG_OSTC_complex ER N-glycosylation, no gene assigned.
- 3 H2O + YGL022W_G3M9 -> 3 D-glucose + YGL022W_G2M9 in the endoplasmic reticulum. YGL022W_ERNG_FLI_NG_Cwh41p_complex ER Glycan trimming I, no gene assigned.
- 3 H2O + YGL022W_G2M9 -> 3 D-glucose + YGL022W_G1M9 in the endoplasmic reticulum. YGL022W_ERNG_FLII_NG_Rot2p_complex ER Glycan trimming II, no gene assigned.
- 3 H2O + YGL022W_G1M9 -> 3 D-glucose + YGL022W_M9 in the endoplasmic reticulum. YGL022W_ERNG_FLIII_NG_Rot2p_complex ER Glycan trimming III, no gene assigned.
- 3 H2O + YGL022W_M9 -> 3 D-mannose + YGL022W_M8 in the endoplasmic reticulum. YGL022W_ERNG_FLIV_NG_Mns1p_complex ER demanosylation I, no gene assigned.
- H2O + GTP + YGL022W_M8 -> H+ + phosphate + GDP + YGL022W_M8_COP_coated in the endoplasmic reticulum. YGL022W_M8_COPII_TransM_ERGL1B_sec_Sec12p_Sar1p_Sec23p_Sec24p_Bet1p_Bos1p_complex Pre budding complex forming for soluble proteins, no gene assigned.
- 18 H2O + 18 ATP + YGL022W_M9 -> 18 H+ + 18 phosphate + 18 ADP + YGL022W_M9_misf in the endoplasmic reticulum. YGL022W M9 ERAD misfold sec Kar2p complex, no gene assigned.
- YGL022W_M9_misf -> YGL022W_M9_misf_G1 in the endoplasmic reticulum. YGL022W M9 ERAD2B, no gene assigned.
- 3 H2O + YGL022W_M9_misf_G1 -> 3 D-mannose + YGL022W_M9_misf_G2 in the endoplasmic reticulum. YGL022W_M9_ER demanosylation_s_ERAD3A_sec_Mns1p_complex, no gene assigned.
- 3 H2O + YGL022W_M9_misf_G2 -> 3 D-mannose + YGL022W_M9_misf_G3 in the endoplasmic reticulum. YGL022W_M9_ERNG_FL_NG_Htm1p_Pdi1P complex ER demanosylation, no gene assigned.
- YGL022W_M9_misf_G3 -> YGL022W_M9_misf_G4 in the endoplasmic reticulum. YGL022W M9 GPImisfoldII, no gene assigned.
- YGL022W_M9_misf_G4 -> YGL022W_M9_misf_G5 in the endoplasmic reticulum. YGL022W M9 sec Cue1p Ubc6p Ubc7p Hrd1p Hrd3p Der1p complex, no gene assigned.
- YGL022W_M9_misf_G4 -> YGL022W_M9_misf_G5 in the endoplasmic reticulum. YGL022W M9 ERADM2 sec Cue1p Ubc6p Ubc7p Doa10p complex, no gene assigned.
- YGL022W_M9_misf -> YGL022W_M9_misf2 in the endoplasmic reticulum. YGL022W M9 cycle accumulation, no gene assigned.
- 180 H2O + 180 ATP + YGL022W_M9_misf2 -> 180 H+ + 180 phosphate + 180 ADP + YGL022W_M9_misfolding_acc in the endoplasmic reticulum. YGL022W M9 cycle accumulation sec acc kar2p complex, no gene assigned.
- 4 Glucose(3)Mannose(9)GlucoseNAc(2)-PP-dolichol + YGL027C -> 4 dolichyl phosphate + YGL027C_G3M9 in the endoplasmic reticulum. YGL027C_ERNG_NG_OSTC_complex ER N-glycosylation, no gene assigned.
- 4 H2O + YGL027C_G3M9 -> 4 D-glucose + YGL027C_G2M9 in the endoplasmic reticulum. YGL027C_ERNG_FLI_NG_Cwh41p_complex ER Glycan trimming I, no gene assigned.
- 4 H2O + YGL027C_G2M9 -> 4 D-glucose + YGL027C_G1M9 in the endoplasmic reticulum. YGL027C_ERNG_FLII_NG_Rot2p_complex ER Glycan trimming II, no gene assigned.
- 4 H2O + YGL027C_G1M9 -> 4 D-glucose + YGL027C_M9 in the endoplasmic reticulum. YGL027C_ERNG_FLIII_NG_Rot2p_complex ER Glycan trimming III, no gene assigned.
- 4 H2O + YGL027C_M9 -> 4 D-mannose + YGL027C_M8 in the endoplasmic reticulum. YGL027C_ERNG_FLIV_NG_Mns1p_complex ER demanosylation I, no gene assigned.
- H2O + GTP + YGL027C_M8 -> H+ + phosphate + GDP + YGL027C_M8_COP_coated in the endoplasmic reticulum. YGL027C_M8_COPII_TransM_ERGL1B_sec_Sec12p_Sar1p_Sec23p_Sec24p_Bet1p_Bos1p_complex Pre budding complex forming for soluble proteins, no gene assigned.
- 21 H2O + 21 ATP + YGL027C_M9 -> 21 H+ + 21 phosphate + 21 ADP + YGL027C_M9_misf in the endoplasmic reticulum. YGL027C M9 ERAD misfold sec Kar2p complex, no gene assigned.
- YGL027C_M9_misf -> YGL027C_M9_misf_G1 in the endoplasmic reticulum. YGL027C M9 ERAD2B, no gene assigned.
- 4 H2O + YGL027C_M9_misf_G1 -> 4 D-mannose + YGL027C_M9_misf_G2 in the endoplasmic reticulum. YGL027C_M9_ER demanosylation_s_ERAD3A_sec_Mns1p_complex, no gene assigned.
- 4 H2O + YGL027C_M9_misf_G2 -> 4 D-mannose + YGL027C_M9_misf_G3 in the endoplasmic reticulum. YGL027C_M9_ERNG_FL_NG_Htm1p_Pdi1P complex ER demanosylation, no gene assigned.
- YGL027C_M9_misf_G3 -> YGL027C_M9_misf_G4 in the endoplasmic reticulum. YGL027C M9 GPImisfoldII, no gene assigned.
- YGL027C_M9_misf_G4 -> YGL027C_M9_misf_G5 in the endoplasmic reticulum. YGL027C M9 sec Cue1p Ubc6p Ubc7p Hrd1p Hrd3p Der1p complex, no gene assigned.
- YGL027C_M9_misf_G4 -> YGL027C_M9_misf_G5 in the endoplasmic reticulum. YGL027C M9 ERADM2 sec Cue1p Ubc6p Ubc7p Doa10p complex, no gene assigned.
- YGL027C_M9_misf -> YGL027C_M9_misf2 in the endoplasmic reticulum. YGL027C M9 cycle accumulation, no gene assigned.
- 210 H2O + 210 ATP + YGL027C_M9_misf2 -> 210 H+ + 210 phosphate + 210 ADP + YGL027C_M9_misfolding_acc in the endoplasmic reticulum. YGL027C M9 cycle accumulation sec acc kar2p complex, no gene assigned.
- 4 Glucose(3)Mannose(9)GlucoseNAc(2)-PP-dolichol + YGL038C -> 4 dolichyl phosphate + YGL038C_G3M9 in the endoplasmic reticulum. YGL038C_ERNG_NG_OSTC_complex ER N-glycosylation, no gene assigned.
- 4 H2O + YGL038C_G3M9 -> 4 D-glucose + YGL038C_G2M9 in the endoplasmic reticulum. YGL038C_ERNG_FLI_NG_Cwh41p_complex ER Glycan trimming I, no gene assigned.
- 4 H2O + YGL038C_G2M9 -> 4 D-glucose + YGL038C_G1M9 in the endoplasmic reticulum. YGL038C_ERNG_FLII_NG_Rot2p_complex ER Glycan trimming II, no gene assigned.
- 4 H2O + YGL038C_G1M9 -> 4 D-glucose + YGL038C_M9 in the endoplasmic reticulum. YGL038C_ERNG_FLIII_NG_Rot2p_complex ER Glycan trimming III, no gene assigned.
- 4 H2O + YGL038C_M9 -> 4 D-mannose + YGL038C_M8 in the endoplasmic reticulum. YGL038C_ERNG_FLIV_NG_Mns1p_complex ER demanosylation I, no gene assigned.
- H2O + GTP + YGL038C_M8 -> H+ + phosphate + GDP + YGL038C_M8_COP_coated in the endoplasmic reticulum. YGL038C_M8_COPII_TransM_ERGL1B_sec_Sec12p_Sar1p_Sec23p_Sec24p_Bet1p_Bos1p_complex Pre budding complex forming for soluble proteins, no gene assigned.
- 12 H2O + 12 ATP + YGL038C_M9 -> 12 H+ + 12 phosphate + 12 ADP + YGL038C_M9_misf in the endoplasmic reticulum. YGL038C M9 ERAD misfold sec Kar2p complex, no gene assigned.
- YGL038C_M9_misf -> YGL038C_M9_misf_G1 in the endoplasmic reticulum. YGL038C M9 ERAD2B, no gene assigned.
- 4 H2O + YGL038C_M9_misf_G1 -> 4 D-mannose + YGL038C_M9_misf_G2 in the endoplasmic reticulum. YGL038C_M9_ER demanosylation_s_ERAD3A_sec_Mns1p_complex, no gene assigned.
- 4 H2O + YGL038C_M9_misf_G2 -> 4 D-mannose + YGL038C_M9_misf_G3 in the endoplasmic reticulum. YGL038C_M9_ERNG_FL_NG_Htm1p_Pdi1P complex ER demanosylation, no gene assigned.
- YGL038C_M9_misf_G3 -> YGL038C_M9_misf_G4 in the endoplasmic reticulum. YGL038C M9 GPImisfoldII, no gene assigned.
- YGL038C_M9_misf_G4 -> YGL038C_M9_misf_G5 in the endoplasmic reticulum. YGL038C M9 sec Cue1p Ubc6p Ubc7p Hrd1p Hrd3p Der1p complex, no gene assigned.
- YGL038C_M9_misf_G4 -> YGL038C_M9_misf_G5 in the endoplasmic reticulum. YGL038C M9 ERADM2 sec Cue1p Ubc6p Ubc7p Doa10p complex, no gene assigned.
- YGL038C_M9_misf -> YGL038C_M9_misf2 in the endoplasmic reticulum. YGL038C M9 cycle accumulation, no gene assigned.
- 120 H2O + 120 ATP + YGL038C_M9_misf2 -> 120 H+ + 120 phosphate + 120 ADP + YGL038C_M9_misfolding_acc in the endoplasmic reticulum. YGL038C M9 cycle accumulation sec acc kar2p complex, no gene assigned.
- 4 Glucose(3)Mannose(9)GlucoseNAc(2)-PP-dolichol + YGL065C -> 4 dolichyl phosphate + YGL065C_G3M9 in the endoplasmic reticulum. YGL065C_ERNG_NG_OSTC_complex ER N-glycosylation, no gene assigned.
- 4 H2O + YGL065C_G3M9 -> 4 D-glucose + YGL065C_G2M9 in the endoplasmic reticulum. YGL065C_ERNG_FLI_NG_Cwh41p_complex ER Glycan trimming I, no gene assigned.
- 4 H2O + YGL065C_G2M9 -> 4 D-glucose + YGL065C_G1M9 in the endoplasmic reticulum. YGL065C_ERNG_FLII_NG_Rot2p_complex ER Glycan trimming II, no gene assigned.
- 4 H2O + YGL065C_G1M9 -> 4 D-glucose + YGL065C_M9 in the endoplasmic reticulum. YGL065C_ERNG_FLIII_NG_Rot2p_complex ER Glycan trimming III, no gene assigned.
- 4 H2O + YGL065C_M9 -> 4 D-mannose + YGL065C_M8 in the endoplasmic reticulum. YGL065C_ERNG_FLIV_NG_Mns1p_complex ER demanosylation I, no gene assigned.
- H2O + GTP + YGL065C_M8 -> H+ + phosphate + GDP + YGL065C_M8_COP_coated in the endoplasmic reticulum. YGL065C_M8_COPII_TransM_ERGL1B_sec_Sec12p_Sar1p_Sec23p_Sec24p_Bet1p_Bos1p_complex Pre budding complex forming for soluble proteins, no gene assigned.
- 13 H2O + 13 ATP + YGL065C_M9 -> 13 H+ + 13 phosphate + 13 ADP + YGL065C_M9_misf in the endoplasmic reticulum. YGL065C M9 ERAD misfold sec Kar2p complex, no gene assigned.
- YGL065C_M9_misf -> YGL065C_M9_misf_G1 in the endoplasmic reticulum. YGL065C M9 ERAD2B, no gene assigned.
- 4 H2O + YGL065C_M9_misf_G1 -> 4 D-mannose + YGL065C_M9_misf_G2 in the endoplasmic reticulum. YGL065C_M9_ER demanosylation_s_ERAD3A_sec_Mns1p_complex, no gene assigned.
- 4 H2O + YGL065C_M9_misf_G2 -> 4 D-mannose + YGL065C_M9_misf_G3 in the endoplasmic reticulum. YGL065C_M9_ERNG_FL_NG_Htm1p_Pdi1P complex ER demanosylation, no gene assigned.
- YGL065C_M9_misf_G3 -> YGL065C_M9_misf_G4 in the endoplasmic reticulum. YGL065C M9 GPImisfoldII, no gene assigned.
- YGL065C_M9_misf_G4 -> YGL065C_M9_misf_G5 in the endoplasmic reticulum. YGL065C M9 sec Cue1p Ubc6p Ubc7p Hrd1p Hrd3p Der1p complex, no gene assigned.
- YGL065C_M9_misf_G4 -> YGL065C_M9_misf_G5 in the endoplasmic reticulum. YGL065C M9 ERADM2 sec Cue1p Ubc6p Ubc7p Doa10p complex, no gene assigned.
- YGL065C_M9_misf -> YGL065C_M9_misf2 in the endoplasmic reticulum. YGL065C M9 cycle accumulation, no gene assigned.
- 130 H2O + 130 ATP + YGL065C_M9_misf2 -> 130 H+ + 130 phosphate + 130 ADP + YGL065C_M9_misfolding_acc in the endoplasmic reticulum. YGL065C M9 cycle accumulation sec acc kar2p complex, no gene assigned.
- 4 Glucose(3)Mannose(9)GlucoseNAc(2)-PP-dolichol + YGL077C -> 4 dolichyl phosphate + YGL077C_G3M9 in the endoplasmic reticulum. YGL077C_ERNG_NG_OSTC_complex ER N-glycosylation, no gene assigned.
- 4 H2O + YGL077C_G3M9 -> 4 D-glucose + YGL077C_G2M9 in the endoplasmic reticulum. YGL077C_ERNG_FLI_NG_Cwh41p_complex ER Glycan trimming I, no gene assigned.
- 4 H2O + YGL077C_G2M9 -> 4 D-glucose + YGL077C_G1M9 in the endoplasmic reticulum. YGL077C_ERNG_FLII_NG_Rot2p_complex ER Glycan trimming II, no gene assigned.
- 4 H2O + YGL077C_G1M9 -> 4 D-glucose + YGL077C_M9 in the endoplasmic reticulum. YGL077C_ERNG_FLIII_NG_Rot2p_complex ER Glycan trimming III, no gene assigned.
- 4 H2O + YGL077C_M9 -> 4 D-mannose + YGL077C_M8 in the endoplasmic reticulum. YGL077C_ERNG_FLIV_NG_Mns1p_complex ER demanosylation I, no gene assigned.
- H2O + GTP + YGL077C_M8 -> H+ + phosphate + GDP + YGL077C_M8_COP_coated in the endoplasmic reticulum. YGL077C_M8_COPII_TransM_ERGL1B_sec_Sec12p_Sar1p_Sec23p_Sec24p_Bet1p_Bos1p_complex Pre budding complex forming for soluble proteins, no gene assigned.
- 14 H2O + 14 ATP + YGL077C_M9 -> 14 H+ + 14 phosphate + 14 ADP + YGL077C_M9_misf in the endoplasmic reticulum. YGL077C M9 ERAD misfold sec Kar2p complex, no gene assigned.
- YGL077C_M9_misf -> YGL077C_M9_misf_G1 in the endoplasmic reticulum. YGL077C M9 ERAD2B, no gene assigned.
- 4 H2O + YGL077C_M9_misf_G1 -> 4 D-mannose + YGL077C_M9_misf_G2 in the endoplasmic reticulum. YGL077C_M9_ER demanosylation_s_ERAD3A_sec_Mns1p_complex, no gene assigned.
- 4 H2O + YGL077C_M9_misf_G2 -> 4 D-mannose + YGL077C_M9_misf_G3 in the endoplasmic reticulum. YGL077C_M9_ERNG_FL_NG_Htm1p_Pdi1P complex ER demanosylation, no gene assigned.
- YGL077C_M9_misf_G3 -> YGL077C_M9_misf_G4 in the endoplasmic reticulum. YGL077C M9 GPImisfoldII, no gene assigned.
- YGL077C_M9_misf_G4 -> YGL077C_M9_misf_G5 in the endoplasmic reticulum. YGL077C_M9_Survaliancecplx formation of misfoled protein_Yos9p_Hrd3p_Hrd1p_Usa1p_Der1p, no gene assigned.
- YGL077C_M9_misf -> YGL077C_M9_misf2 in the endoplasmic reticulum. YGL077C M9 cycle accumulation, no gene assigned.
- 140 H2O + 140 ATP + YGL077C_M9_misf2 -> 140 H+ + 140 phosphate + 140 ADP + YGL077C_M9_misfolding_acc in the endoplasmic reticulum. YGL077C M9 cycle accumulation sec acc kar2p complex, no gene assigned.
- 4 Glucose(3)Mannose(9)GlucoseNAc(2)-PP-dolichol + YGL225W -> 4 dolichyl phosphate + YGL225W_G3M9 in the endoplasmic reticulum. YGL225W_ERNG_NG_OSTC_complex ER N-glycosylation, no gene assigned.
- 4 H2O + YGL225W_G3M9 -> 4 D-glucose + YGL225W_G2M9 in the endoplasmic reticulum. YGL225W_ERNG_FLI_NG_Cwh41p_complex ER Glycan trimming I, no gene assigned.
- 4 H2O + YGL225W_G2M9 -> 4 D-glucose + YGL225W_G1M9 in the endoplasmic reticulum. YGL225W_ERNG_FLII_NG_Rot2p_complex ER Glycan trimming II, no gene assigned.
- 4 H2O + YGL225W_G1M9 -> 4 D-glucose + YGL225W_M9 in the endoplasmic reticulum. YGL225W_ERNG_FLIII_NG_Rot2p_complex ER Glycan trimming III, no gene assigned.
- 4 H2O + YGL225W_M9 -> 4 D-mannose + YGL225W_M8 in the endoplasmic reticulum. YGL225W_ERNG_FLIV_NG_Mns1p_complex ER demanosylation I, no gene assigned.
- H2O + GTP + YGL225W_M8 -> H+ + phosphate + GDP + YGL225W_M8_COP_coated in the endoplasmic reticulum. YGL225W_M8_COPII_TransM_ERGL1B_sec_Sec12p_Sar1p_Sec23p_Sec24p_Bet1p_Bos1p_complex Pre budding complex forming for soluble proteins, no gene assigned.
- 8 H2O + 8 ATP + YGL225W_M9 -> 8 H+ + 8 phosphate + 8 ADP + YGL225W_M9_misf in the endoplasmic reticulum. YGL225W M9 ERAD misfold sec Kar2p complex, no gene assigned.
- YGL225W_M9_misf -> YGL225W_M9_misf_G1 in the endoplasmic reticulum. YGL225W M9 ERAD2B, no gene assigned.
- 4 H2O + YGL225W_M9_misf_G1 -> 4 D-mannose + YGL225W_M9_misf_G2 in the endoplasmic reticulum. YGL225W_M9_ER demanosylation_s_ERAD3A_sec_Mns1p_complex, no gene assigned.
- 4 H2O + YGL225W_M9_misf_G2 -> 4 D-mannose + YGL225W_M9_misf_G3 in the endoplasmic reticulum. YGL225W_M9_ERNG_FL_NG_Htm1p_Pdi1P complex ER demanosylation, no gene assigned.
- YGL225W_M9_misf_G3 -> YGL225W_M9_misf_G4 in the endoplasmic reticulum. YGL225W M9 GPImisfoldII, no gene assigned.
- YGL225W_M9_misf_G4 -> YGL225W_M9_misf_G5 in the endoplasmic reticulum. YGL225W_M9_Survaliancecplx formation of misfoled protein_Yos9p_Hrd3p_Hrd1p_Usa1p_Der1p, no gene assigned.
- YGL225W_M9_misf -> YGL225W_M9_misf2 in the endoplasmic reticulum. YGL225W M9 cycle accumulation, no gene assigned.
- 80 H2O + 80 ATP + YGL225W_M9_misf2 -> 80 H+ + 80 phosphate + 80 ADP + YGL225W_M9_misfolding_acc in the endoplasmic reticulum. YGL225W M9 cycle accumulation sec acc kar2p complex, no gene assigned.
- 6 Glucose(3)Mannose(9)GlucoseNAc(2)-PP-dolichol + YGR143W -> 6 dolichyl phosphate + YGR143W_G3M9 in the endoplasmic reticulum. YGR143W_ERNG_NG_OSTC_complex ER N-glycosylation, no gene assigned.
- 6 H2O + YGR143W_G3M9 -> 6 D-glucose + YGR143W_G2M9 in the endoplasmic reticulum. YGR143W_ERNG_FLI_NG_Cwh41p_complex ER Glycan trimming I, no gene assigned.
- 6 H2O + YGR143W_G2M9 -> 6 D-glucose + YGR143W_G1M9 in the endoplasmic reticulum. YGR143W_ERNG_FLII_NG_Rot2p_complex ER Glycan trimming II, no gene assigned.
- 6 H2O + YGR143W_G1M9 -> 6 D-glucose + YGR143W_M9 in the endoplasmic reticulum. YGR143W_ERNG_FLIII_NG_Rot2p_complex ER Glycan trimming III, no gene assigned.
- 6 H2O + YGR143W_M9 -> 6 D-mannose + YGR143W_M8 in the endoplasmic reticulum. YGR143W_ERNG_FLIV_NG_Mns1p_complex ER demanosylation I, no gene assigned.
- H2O + GTP + YGR143W_M8 -> H+ + phosphate + GDP + YGR143W_M8_COP_coated in the endoplasmic reticulum. YGR143W_M8_COPII_TransM_ERGL1B_sec_Sec12p_Sar1p_Sec23p_Sec24p_Bet1p_Bos1p_complex Pre budding complex forming for soluble proteins, no gene assigned.
- 19 H2O + 19 ATP + YGR143W_M9 -> 19 H+ + 19 phosphate + 19 ADP + YGR143W_M9_misf in the endoplasmic reticulum. YGR143W M9 ERAD misfold sec Kar2p complex, no gene assigned.
- YGR143W_M9_misf -> YGR143W_M9_misf_G1 in the endoplasmic reticulum. YGR143W M9 ERAD2B, no gene assigned.
- 6 H2O + YGR143W_M9_misf_G1 -> 6 D-mannose + YGR143W_M9_misf_G2 in the endoplasmic reticulum. YGR143W_M9_ER demanosylation_s_ERAD3A_sec_Mns1p_complex, no gene assigned.
- 6 H2O + YGR143W_M9_misf_G2 -> 6 D-mannose + YGR143W_M9_misf_G3 in the endoplasmic reticulum. YGR143W_M9_ERNG_FL_NG_Htm1p_Pdi1P complex ER demanosylation, no gene assigned.
- YGR143W_M9_misf_G3 -> YGR143W_M9_misf_G4 in the endoplasmic reticulum. YGR143W M9 GPImisfoldII, no gene assigned.
- YGR143W_M9_misf_G4 -> YGR143W_M9_misf_G5 in the endoplasmic reticulum. YGR143W_M9_Survaliancecplx formation of misfoled protein_Yos9p_Hrd3p_Hrd1p_Usa1p_Der1p, no gene assigned.
- YGR143W_M9_misf -> YGR143W_M9_misf2 in the endoplasmic reticulum. YGR143W M9 cycle accumulation, no gene assigned.
- 190 H2O + 190 ATP + YGR143W_M9_misf2 -> 190 H+ + 190 phosphate + 190 ADP + YGR143W_M9_misfolding_acc in the endoplasmic reticulum. YGR143W M9 cycle accumulation sec acc kar2p complex, no gene assigned.
- 3 Glucose(3)Mannose(9)GlucoseNAc(2)-PP-dolichol + YGR227W -> 3 dolichyl phosphate + YGR227W_G3M9 in the endoplasmic reticulum. YGR227W_ERNG_NG_OSTC_complex ER N-glycosylation, no gene assigned.
- 3 H2O + YGR227W_G3M9 -> 3 D-glucose + YGR227W_G2M9 in the endoplasmic reticulum. YGR227W_ERNG_FLI_NG_Cwh41p_complex ER Glycan trimming I, no gene assigned.
- 3 H2O + YGR227W_G2M9 -> 3 D-glucose + YGR227W_G1M9 in the endoplasmic reticulum. YGR227W_ERNG_FLII_NG_Rot2p_complex ER Glycan trimming II, no gene assigned.
- 3 H2O + YGR227W_G1M9 -> 3 D-glucose + YGR227W_M9 in the endoplasmic reticulum. YGR227W_ERNG_FLIII_NG_Rot2p_complex ER Glycan trimming III, no gene assigned.
- 3 H2O + YGR227W_M9 -> 3 D-mannose + YGR227W_M8 in the endoplasmic reticulum. YGR227W_ERNG_FLIV_NG_Mns1p_complex ER demanosylation I, no gene assigned.
- H2O + GTP + YGR227W_M8 -> H+ + phosphate + GDP + YGR227W_M8_COP_coated in the endoplasmic reticulum. YGR227W_M8_COPII_TransM_ERGL1B_sec_Sec12p_Sar1p_Sec23p_Sec24p_Bet1p_Bos1p_complex Pre budding complex forming for soluble proteins, no gene assigned.
- 13 H2O + 13 ATP + YGR227W_M9 -> 13 H+ + 13 phosphate + 13 ADP + YGR227W_M9_misf in the endoplasmic reticulum. YGR227W M9 ERAD misfold sec Kar2p complex, no gene assigned.
- YGR227W_M9_misf -> YGR227W_M9_misf_G1 in the endoplasmic reticulum. YGR227W M9 ERAD2B, no gene assigned.
- 3 H2O + YGR227W_M9_misf_G1 -> 3 D-mannose + YGR227W_M9_misf_G2 in the endoplasmic reticulum. YGR227W_M9_ER demanosylation_s_ERAD3A_sec_Mns1p_complex, no gene assigned.
- 3 H2O + YGR227W_M9_misf_G2 -> 3 D-mannose + YGR227W_M9_misf_G3 in the endoplasmic reticulum. YGR227W_M9_ERNG_FL_NG_Htm1p_Pdi1P complex ER demanosylation, no gene assigned.
- YGR227W_M9_misf_G3 -> YGR227W_M9_misf_G4 in the endoplasmic reticulum. YGR227W M9 GPImisfoldII, no gene assigned.
- YGR227W_M9_misf_G4 -> YGR227W_M9_misf_G5 in the endoplasmic reticulum. YGR227W M9 sec Cue1p Ubc6p Ubc7p Hrd1p Hrd3p Der1p complex, no gene assigned.
- YGR227W_M9_misf_G4 -> YGR227W_M9_misf_G5 in the endoplasmic reticulum. YGR227W M9 ERADM2 sec Cue1p Ubc6p Ubc7p Doa10p complex, no gene assigned.
- YGR227W_M9_misf -> YGR227W_M9_misf2 in the endoplasmic reticulum. YGR227W M9 cycle accumulation, no gene assigned.
- 130 H2O + 130 ATP + YGR227W_M9_misf2 -> 130 H+ + 130 phosphate + 130 ADP + YGR227W_M9_misfolding_acc in the endoplasmic reticulum. YGR227W M9 cycle accumulation sec acc kar2p complex, no gene assigned.
- 2 Glucose(3)Mannose(9)GlucoseNAc(2)-PP-dolichol + YGR282C -> 2 dolichyl phosphate + YGR282C_G3M9 in the endoplasmic reticulum. YGR282C_ERNG_NG_OSTC_complex ER N-glycosylation, no gene assigned.
- 2 H2O + YGR282C_G3M9 -> 2 D-glucose + YGR282C_G2M9 in the endoplasmic reticulum. YGR282C_ERNG_FLI_NG_Cwh41p_complex ER Glycan trimming I, no gene assigned.
- 2 H2O + YGR282C_G2M9 -> 2 D-glucose + YGR282C_G1M9 in the endoplasmic reticulum. YGR282C_ERNG_FLII_NG_Rot2p_complex ER Glycan trimming II, no gene assigned.
- 2 H2O + YGR282C_G1M9 -> 2 D-glucose + YGR282C_M9 in the endoplasmic reticulum. YGR282C_ERNG_FLIII_NG_Rot2p_complex ER Glycan trimming III, no gene assigned.
- 2 H2O + YGR282C_M9 -> 2 D-mannose + YGR282C_M8 in the endoplasmic reticulum. YGR282C_ERNG_FLIV_NG_Mns1p_complex ER demanosylation I, no gene assigned.
- H2O + GTP + YGR282C_M8 -> H+ + phosphate + GDP + YGR282C_M8_COP_coated in the endoplasmic reticulum. YGR282C_M8_s_COPII_normal_ERGL1A_sec_Sec12p_Sar1p_Sec23p_Sec24p_Erv29p_Bet1p_Bos1p_complex Pre budding complex forming for soluble proteins, no gene assigned.
- 8 H2O + 8 ATP + YGR282C_M9 -> 8 H+ + 8 phosphate + 8 ADP + YGR282C_M9_misf in the endoplasmic reticulum. YGR282C M9 ERAD misfold sec Kar2p complex, no gene assigned.
- YGR282C_M9_misf -> YGR282C_M9_misf_G1 in the endoplasmic reticulum. YGR282C M9 ERAD2B, no gene assigned.
- 2 H2O + YGR282C_M9_misf_G1 -> 2 D-mannose + YGR282C_M9_misf_G2 in the endoplasmic reticulum. YGR282C_M9_ER demanosylation_s_ERAD3A_sec_Mns1p_complex, no gene assigned.
- 2 H2O + YGR282C_M9_misf_G2 -> 2 D-mannose + YGR282C_M9_misf_G3 in the endoplasmic reticulum. YGR282C_M9_ERNG_FL_NG_Htm1p_Pdi1P complex ER demanosylation, no gene assigned.
- YGR282C_M9_misf_G3 -> YGR282C_M9_misf_G4 in the endoplasmic reticulum. YGR282C M9 GPImisfoldII, no gene assigned.
- YGR282C_M9_misf_G4 -> YGR282C_M9_misf_G5 in the endoplasmic reticulum. YGR282C_M9_Survaliancecplx formation of misfoled protein_Yos9p_Hrd3p_Hrd1p_Usa1p_Der1p, no gene assigned.
- YGR282C_M9_misf -> YGR282C_M9_misf2 in the endoplasmic reticulum. YGR282C M9 cycle accumulation, no gene assigned.
- 80 H2O + 80 ATP + YGR282C_M9_misf2 -> 80 H+ + 80 phosphate + 80 ADP + YGR282C_M9_misfolding_acc in the endoplasmic reticulum. YGR282C M9 cycle accumulation sec acc kar2p complex, no gene assigned.
- Glucose(3)Mannose(9)GlucoseNAc(2)-PP-dolichol + YGR289C -> dolichyl phosphate + YGR289C_G3M9 in the endoplasmic reticulum. YGR289C_ERNG_NG_OSTC_complex ER N-glycosylation, no gene assigned.
- H2O + YGR289C_G3M9 -> D-glucose + YGR289C_G2M9 in the endoplasmic reticulum. YGR289C_ERNG_FLI_NG_Cwh41p_complex ER Glycan trimming I, no gene assigned.
- H2O + YGR289C_G2M9 -> D-glucose + YGR289C_G1M9 in the endoplasmic reticulum. YGR289C_ERNG_FLII_NG_Rot2p_complex ER Glycan trimming II, no gene assigned.
- H2O + YGR289C_G1M9 -> D-glucose + YGR289C_M9 in the endoplasmic reticulum. YGR289C_ERNG_FLIII_NG_Rot2p_complex ER Glycan trimming III, no gene assigned.
- H2O + YGR289C_M9 -> D-mannose + YGR289C_M8 in the endoplasmic reticulum. YGR289C_ERNG_FLIV_NG_Mns1p_complex ER demanosylation I, no gene assigned.
- H2O + GTP + YGR289C_M8 -> H+ + phosphate + GDP + YGR289C_M8_COP_coated in the endoplasmic reticulum. YGR289C_M8_COPII_TransM_ERGL1B_sec_Sec12p_Sar1p_Sec23p_Sec24p_Bet1p_Bos1p_complex Pre budding complex forming for soluble proteins, no gene assigned.
- 15 H2O + 15 ATP + YGR289C_M9 -> 15 H+ + 15 phosphate + 15 ADP + YGR289C_M9_misf in the endoplasmic reticulum. YGR289C M9 ERAD misfold sec Kar2p complex, no gene assigned.
- YGR289C_M9_misf -> YGR289C_M9_misf_G1 in the endoplasmic reticulum. YGR289C M9 ERAD2B, no gene assigned.
- H2O + YGR289C_M9_misf_G1 -> D-mannose + YGR289C_M9_misf_G2 in the endoplasmic reticulum. YGR289C_M9_ER demanosylation_s_ERAD3A_sec_Mns1p_complex, no gene assigned.
- H2O + YGR289C_M9_misf_G2 -> D-mannose + YGR289C_M9_misf_G3 in the endoplasmic reticulum. YGR289C_M9_ERNG_FL_NG_Htm1p_Pdi1P complex ER demanosylation, no gene assigned.
- YGR289C_M9_misf_G3 -> YGR289C_M9_misf_G4 in the endoplasmic reticulum. YGR289C M9 GPImisfoldII, no gene assigned.
- YGR289C_M9_misf_G4 -> YGR289C_M9_misf_G5 in the endoplasmic reticulum. YGR289C_M9_Survaliancecplx formation of misfoled protein_Yos9p_Hrd3p_Hrd1p_Usa1p_Der1p, no gene assigned.
- YGR289C_M9_misf -> YGR289C_M9_misf2 in the endoplasmic reticulum. YGR289C M9 cycle accumulation, no gene assigned.
- 150 H2O + 150 ATP + YGR289C_M9_misf2 -> 150 H+ + 150 phosphate + 150 ADP + YGR289C_M9_misfolding_acc in the endoplasmic reticulum. YGR289C M9 cycle accumulation sec acc kar2p complex, no gene assigned.
- Glucose(3)Mannose(9)GlucoseNAc(2)-PP-dolichol + YHL003C -> dolichyl phosphate + YHL003C_G3M9 in the endoplasmic reticulum. YHL003C_ERNG_NG_OSTC_complex ER N-glycosylation, no gene assigned.
- H2O + YHL003C_G3M9 -> D-glucose + YHL003C_G2M9 in the endoplasmic reticulum. YHL003C_ERNG_FLI_NG_Cwh41p_complex ER Glycan trimming I, no gene assigned.
- H2O + YHL003C_G2M9 -> D-glucose + YHL003C_G1M9 in the endoplasmic reticulum. YHL003C_ERNG_FLII_NG_Rot2p_complex ER Glycan trimming II, no gene assigned.
- H2O + YHL003C_G1M9 -> D-glucose + YHL003C_M9 in the endoplasmic reticulum. YHL003C_ERNG_FLIII_NG_Rot2p_complex ER Glycan trimming III, no gene assigned.
- H2O + YHL003C_M9 -> D-mannose + YHL003C_M8 in the endoplasmic reticulum. YHL003C_ERNG_FLIV_NG_Mns1p_complex ER demanosylation I, no gene assigned.
- H2O + GTP + YHL003C_M8 -> H+ + phosphate + GDP + YHL003C_M8_COP_coated in the endoplasmic reticulum. YHL003C_M8_COPII_TransM_ERGL1B_sec_Sec12p_Sar1p_Sec23p_Sec24p_Bet1p_Bos1p_complex Pre budding complex forming for soluble proteins, no gene assigned.
- 10 H2O + 10 ATP + YHL003C_M9 -> 10 H+ + 10 phosphate + 10 ADP + YHL003C_M9_misf in the endoplasmic reticulum. YHL003C M9 ERAD misfold sec Kar2p complex, no gene assigned.
- YHL003C_M9_misf -> YHL003C_M9_misf_G1 in the endoplasmic reticulum. YHL003C M9 ERAD2B, no gene assigned.
- H2O + YHL003C_M9_misf_G1 -> D-mannose + YHL003C_M9_misf_G2 in the endoplasmic reticulum. YHL003C_M9_ER demanosylation_s_ERAD3A_sec_Mns1p_complex, no gene assigned.
- H2O + YHL003C_M9_misf_G2 -> D-mannose + YHL003C_M9_misf_G3 in the endoplasmic reticulum. YHL003C_M9_ERNG_FL_NG_Htm1p_Pdi1P complex ER demanosylation, no gene assigned.
- YHL003C_M9_misf_G3 -> YHL003C_M9_misf_G4 in the endoplasmic reticulum. YHL003C M9 GPImisfoldII, no gene assigned.
- YHL003C_M9_misf_G4 -> YHL003C_M9_misf_G5 in the endoplasmic reticulum. YHL003C M9 sec Cue1p Ubc6p Ubc7p Hrd1p Hrd3p Der1p complex, no gene assigned.
- YHL003C_M9_misf_G4 -> YHL003C_M9_misf_G5 in the endoplasmic reticulum. YHL003C M9 ERADM2 sec Cue1p Ubc6p Ubc7p Doa10p complex, no gene assigned.
- YHL003C_M9_misf -> YHL003C_M9_misf2 in the endoplasmic reticulum. YHL003C M9 cycle accumulation, no gene assigned.
- 100 H2O + 100 ATP + YHL003C_M9_misf2 -> 100 H+ + 100 phosphate + 100 ADP + YHL003C_M9_misfolding_acc in the endoplasmic reticulum. YHL003C M9 cycle accumulation sec acc kar2p complex, no gene assigned.
- 4 Glucose(3)Mannose(9)GlucoseNAc(2)-PP-dolichol + YHR079C -> 4 dolichyl phosphate + YHR079C_G3M9 in the endoplasmic reticulum. YHR079C_ERNG_NG_OSTC_complex ER N-glycosylation, no gene assigned.
- 4 H2O + YHR079C_G3M9 -> 4 D-glucose + YHR079C_G2M9 in the endoplasmic reticulum. YHR079C_ERNG_FLI_NG_Cwh41p_complex ER Glycan trimming I, no gene assigned.
- 4 H2O + YHR079C_G2M9 -> 4 D-glucose + YHR079C_G1M9 in the endoplasmic reticulum. YHR079C_ERNG_FLII_NG_Rot2p_complex ER Glycan trimming II, no gene assigned.
- 4 H2O + YHR079C_G1M9 -> 4 D-glucose + YHR079C_M9 in the endoplasmic reticulum. YHR079C_ERNG_FLIII_NG_Rot2p_complex ER Glycan trimming III, no gene assigned.
- 4 H2O + YHR079C_M9 -> 4 D-mannose + YHR079C_M8 in the endoplasmic reticulum. YHR079C_ERNG_FLIV_NG_Mns1p_complex ER demanosylation I, no gene assigned.
- H2O + GTP + YHR079C_M8 -> H+ + phosphate + GDP + YHR079C_M8_COP_coated in the endoplasmic reticulum. YHR079C_M8_COPII_TransM_ERGL1B_sec_Sec12p_Sar1p_Sec23p_Sec24p_Bet1p_Bos1p_complex Pre budding complex forming for soluble proteins, no gene assigned.
- 28 H2O + 28 ATP + YHR079C_M9 -> 28 H+ + 28 phosphate + 28 ADP + YHR079C_M9_misf in the endoplasmic reticulum. YHR079C M9 ERAD misfold sec Kar2p complex, no gene assigned.
- YHR079C_M9_misf -> YHR079C_M9_misf_G1 in the endoplasmic reticulum. YHR079C M9 ERAD2B, no gene assigned.
- 4 H2O + YHR079C_M9_misf_G1 -> 4 D-mannose + YHR079C_M9_misf_G2 in the endoplasmic reticulum. YHR079C_M9_ER demanosylation_s_ERAD3A_sec_Mns1p_complex, no gene assigned.
- 4 H2O + YHR079C_M9_misf_G2 -> 4 D-mannose + YHR079C_M9_misf_G3 in the endoplasmic reticulum. YHR079C_M9_ERNG_FL_NG_Htm1p_Pdi1P complex ER demanosylation, no gene assigned.
- YHR079C_M9_misf_G3 -> YHR079C_M9_misf_G4 in the endoplasmic reticulum. YHR079C M9 GPImisfoldII, no gene assigned.
- YHR079C_M9_misf_G4 -> YHR079C_M9_misf_G5 in the endoplasmic reticulum. YHR079C M9 sec Cue1p Ubc6p Ubc7p Hrd1p Hrd3p Der1p complex, no gene assigned.
- YHR079C_M9_misf_G4 -> YHR079C_M9_misf_G5 in the endoplasmic reticulum. YHR079C M9 ERADM2 sec Cue1p Ubc6p Ubc7p Doa10p complex, no gene assigned.
- YHR079C_M9_misf -> YHR079C_M9_misf2 in the endoplasmic reticulum. YHR079C M9 cycle accumulation, no gene assigned.
- 280 H2O + 280 ATP + YHR079C_M9_misf2 -> 280 H+ + 280 phosphate + 280 ADP + YHR079C_M9_misfolding_acc in the endoplasmic reticulum. YHR079C M9 cycle accumulation sec acc kar2p complex, no gene assigned.
- Glucose(3)Mannose(9)GlucoseNAc(2)-PP-dolichol + YHR092C -> dolichyl phosphate + YHR092C_G3M9 in the endoplasmic reticulum. YHR092C_ERNG_NG_OSTC_complex ER N-glycosylation, no gene assigned.
- H2O + YHR092C_G3M9 -> D-glucose + YHR092C_G2M9 in the endoplasmic reticulum. YHR092C_ERNG_FLI_NG_Cwh41p_complex ER Glycan trimming I, no gene assigned.
- H2O + YHR092C_G2M9 -> D-glucose + YHR092C_G1M9 in the endoplasmic reticulum. YHR092C_ERNG_FLII_NG_Rot2p_complex ER Glycan trimming II, no gene assigned.
- H2O + YHR092C_G1M9 -> D-glucose + YHR092C_M9 in the endoplasmic reticulum. YHR092C_ERNG_FLIII_NG_Rot2p_complex ER Glycan trimming III, no gene assigned.
- H2O + YHR092C_M9 -> D-mannose + YHR092C_M8 in the endoplasmic reticulum. YHR092C_ERNG_FLIV_NG_Mns1p_complex ER demanosylation I, no gene assigned.
- H2O + GTP + YHR092C_M8 -> H+ + phosphate + GDP + YHR092C_M8_COP_coated in the endoplasmic reticulum. YHR092C_M8_COPII_TransM_ERGL1B_sec_Sec12p_Sar1p_Sec23p_Sec24p_Bet1p_Bos1p_complex Pre budding complex forming for soluble proteins, no gene assigned.
- 14 H2O + 14 ATP + YHR092C_M9 -> 14 H+ + 14 phosphate + 14 ADP + YHR092C_M9_misf in the endoplasmic reticulum. YHR092C M9 ERAD misfold sec Kar2p complex, no gene assigned.
- YHR092C_M9_misf -> YHR092C_M9_misf_G1 in the endoplasmic reticulum. YHR092C M9 ERAD2B, no gene assigned.
- H2O + YHR092C_M9_misf_G1 -> D-mannose + YHR092C_M9_misf_G2 in the endoplasmic reticulum. YHR092C_M9_ER demanosylation_s_ERAD3A_sec_Mns1p_complex, no gene assigned.
- H2O + YHR092C_M9_misf_G2 -> D-mannose + YHR092C_M9_misf_G3 in the endoplasmic reticulum. YHR092C_M9_ERNG_FL_NG_Htm1p_Pdi1P complex ER demanosylation, no gene assigned.
- YHR092C_M9_misf_G3 -> YHR092C_M9_misf_G4 in the endoplasmic reticulum. YHR092C M9 GPImisfoldII, no gene assigned.
- YHR092C_M9_misf_G4 -> YHR092C_M9_misf_G5 in the endoplasmic reticulum. YHR092C_M9_Survaliancecplx formation of misfoled protein_Yos9p_Hrd3p_Hrd1p_Usa1p_Der1p, no gene assigned.
- YHR092C_M9_misf -> YHR092C_M9_misf2 in the endoplasmic reticulum. YHR092C M9 cycle accumulation, no gene assigned.
- 140 H2O + 140 ATP + YHR092C_M9_misf2 -> 140 H+ + 140 phosphate + 140 ADP + YHR092C_M9_misfolding_acc in the endoplasmic reticulum. YHR092C M9 cycle accumulation sec acc kar2p complex, no gene assigned.
- 6-(alpha-D-glucosaminyl)-O-acyl-1-phosphatidyl-1D-myo-inositol + dolichyl D-mannosyl phosphate -> dolichyl phosphate + 6-O-(alpha-D-mannosyl-(1-4)-alpha-D-glucosaminyl)-O-acyl-1-phosphatidyl-1D-myo-inositol in the endoplasmic reticulum. GPI-anchor assembly, step 5, encoded by PBN1 and GPI14 and ARV1.
- dolichyl D-mannosyl phosphate + 6-O-{2-O-((2-aminoethyl)phosphoryl)-alpha-D-mannosyl-(1-4)-alpha-D-glucosaminyl}-O-acyl-1-phosphatidyl-1D-myo-inositol -> dolichyl phosphate + 6-O-{alpha-D-mannosyl-(1-6)-2-O-((2-aminoethyl)phosphoryl)-alpha-D-mannosyl-(1-4)-alpha-D-glucosaminyl}-O-acyl-1-phosphatidyl-1D-myo-inositol in the endoplasmic reticulum. GPI-anchor assembly, step 7, encoded by GPI18.
- dolichyl D-mannosyl phosphate + 6-O-{alpha-D-mannosyl-(1-6)-2-O-((2-aminoethyl)phosphoryl)-alpha-D-mannosyl-(1-4)-alpha-D-glucosaminyl}-O-acyl-1-phosphatidyl-1D-myo-inositol -> dolichyl phosphate + 6-O-{alpha-D-mannosyl-(1-2)-alpha-D-mannosyl-(1-6)-2-O-((2-aminoethyl)phosphoryl)-alpha-D-mannosyl-(1-4)-alpha-D-glucosaminyl}-O-acyl-1-phosphatidyl-1D-myo-inositol in the endoplasmic reticulum. GPI-anchor assembly, step 8, encoded by GPI10.
- dolichyl D-mannosyl phosphate + 6-O-{alpha-D-mannosyl-(1-2)-alpha-D-mannosyl-(1-6)-2-O-((2-aminoethyl)phosphoryl)-alpha-D-mannosyl-(1-4)-alpha-D-glucosaminyl}-O-acyl-1-phosphatidyl-1D-myo-inositol -> dolichyl phosphate + 6-O-alpha-D-mannosyl-(1-2)-{alpha-D-mannosyl-(1-2)-alpha-D-mannosyl-(1-6)-2-O-((2-aminoethyl)phosphoryl)-alpha-D-mannosyl-(1-4)-alpha-D-glucosaminyl}-O-acyl-1-phosphatidyl-1D-myo-inositol in the endoplasmic reticulum. GPI-anchor assembly, step 9, encoded by SMP3.
- 3 dolichyl D-mannosyl phosphate + YJL137C -> 3 dolichyl phosphate + YJL137C_OG_M1 in the endoplasmic reticulum. YJL137C_OG_EROG_Pmt2p_Pmt5p_Pmt1p_Pmt6p_Pmt4p_Pmt3p_complex ER O-glycosylation, no gene assigned.
- 10 H2O + 10 ATP + YJL137C_OG_M1 -> 10 H+ + 10 phosphate + 10 ADP + YJL137C_OG_M1_misf in the endoplasmic reticulum. YJL137C OG M1 ERAD misfold sec Kar2p complex, no gene assigned.
- YJL137C_OG_M1_misf -> YJL137C_OG_M1_misf_G1 in the endoplasmic reticulum. YJL137C OG M1 ERAD2B, no gene assigned.
- YJL137C_OG_M1_misf_G1 -> YJL137C_OG_M1_misf_G2 in the endoplasmic reticulum. YJL137C_OG_M1_ER no real function3, no gene assigned.
- YJL137C_OG_M1_misf_G2 -> YJL137C_OG_M1_misf_G3 in the endoplasmic reticulum. YJL137C_OG_M1_ER no real function4, no gene assigned.
- YJL137C_OG_M1_misf_G3 -> YJL137C_OG_M1_misf_G4 in the endoplasmic reticulum. YJL137C OG M1 GPImisfoldII, no gene assigned.
- YJL137C_OG_M1_misf_G4 -> YJL137C_OG_M1_misf_G5 in the endoplasmic reticulum. YJL137C_OG_M1_Survaliancecplx formation of misfoled protein_Yos9p_Hrd3p_Hrd1p_Usa1p_Der1p, no gene assigned.
- YJL137C_OG_M1_misf -> YJL137C_OG_M1_misf2 in the endoplasmic reticulum. YJL137C OG M1 cycle accumulation, no gene assigned.
- 100 H2O + 100 ATP + YJL137C_OG_M1_misf2 -> 100 H+ + 100 phosphate + 100 ADP + YJL137C_OG_M1_misfolding_acc in the endoplasmic reticulum. YJL137C OG M1 cycle accumulation sec acc kar2p complex, no gene assigned.
- H2O + GTP + YJL137C_OG_M1 -> H+ + phosphate + GDP + YJL137C_OG_M1_COP_coated in the endoplasmic reticulum. YJL137C_OG_M1_s_COPII_normal_ERGL1A_sec_Sec12p_Sar1p_Sec23p_Sec24p_Erv29p_Bet1p_Bos1p_complex Pre budding complex forming for soluble proteins, no gene assigned.
- 2 dolichyl D-mannosyl phosphate + YKR058W -> 2 dolichyl phosphate + YKR058W_OG_M1 in the endoplasmic reticulum. YKR058W_OG_EROG_Pmt2p_Pmt5p_Pmt1p_Pmt6p_Pmt4p_Pmt3p_complex ER O-glycosylation, no gene assigned.
- 15 H2O + 15 ATP + YKR058W_OG_M1 -> 15 H+ + 15 phosphate + 15 ADP + YKR058W_OG_M1_misf in the endoplasmic reticulum. YKR058W OG M1 ERAD misfold sec Kar2p complex, no gene assigned.
- YKR058W_OG_M1_misf -> YKR058W_OG_M1_misf_G1 in the endoplasmic reticulum. YKR058W OG M1 ERAD2B, no gene assigned.
- YKR058W_OG_M1_misf_G1 -> YKR058W_OG_M1_misf_G2 in the endoplasmic reticulum. YKR058W_OG_M1_ER no real function3, no gene assigned.
- YKR058W_OG_M1_misf_G2 -> YKR058W_OG_M1_misf_G3 in the endoplasmic reticulum. YKR058W_OG_M1_ER no real function4, no gene assigned.
- YKR058W_OG_M1_misf_G3 -> YKR058W_OG_M1_misf_G4 in the endoplasmic reticulum. YKR058W OG M1 GPImisfoldII, no gene assigned.
- YKR058W_OG_M1_misf_G4 -> YKR058W_OG_M1_misf_G5 in the endoplasmic reticulum. YKR058W_OG_M1_Survaliancecplx formation of misfoled protein_Yos9p_Hrd3p_Hrd1p_Usa1p_Der1p, no gene assigned.
- YKR058W_OG_M1_misf -> YKR058W_OG_M1_misf2 in the endoplasmic reticulum. YKR058W OG M1 cycle accumulation, no gene assigned.
- 150 H2O + 150 ATP + YKR058W_OG_M1_misf2 -> 150 H+ + 150 phosphate + 150 ADP + YKR058W_OG_M1_misfolding_acc in the endoplasmic reticulum. YKR058W OG M1 cycle accumulation sec acc kar2p complex, no gene assigned.
- H2O + GTP + YKR058W_OG_M1 -> H+ + phosphate + GDP + YKR058W_OG_M1_COP_coated in the endoplasmic reticulum. YKR058W_OG_M1_s_COPII_normal_ERGL1A_sec_Sec12p_Sar1p_Sec23p_Sec24p_Erv29p_Bet1p_Bos1p_complex Pre budding complex forming for soluble proteins, no gene assigned.
- 0.0899596 dolichyl D-mannosyl phosphate + dummyER_DSB_GPI_G6 -> 0.0899596 dolichyl phosphate + dummyER_DSB_GPI_G6_OG_M1 in the endoplasmic reticulum. dummyER_DSB_GPI_G6_OG_EROG_Pmt2p_Pmt5p_Pmt1p_Pmt6p_Pmt4p_Pmt3p_complex ER O-glycosylation, no gene assigned.
- 0.192971 Glucose(3)Mannose(9)GlucoseNAc(2)-PP-dolichol + dummyER_DSB_GPI_G6_OG_M1 -> 0.192971 dolichyl phosphate + dummyER_DSB_GPI_G6_OG_M1_G3M9 in the endoplasmic reticulum. dummyER_DSB_GPI_G6_OG_M1_ERNG_NG_OSTC_complex ER N-glycosylation, no gene assigned.
- 0.192971 H2O + dummyER_DSB_GPI_G6_OG_M1_G3M9 -> 0.192971 D-glucose + dummyER_DSB_GPI_G6_OG_M1_G2M9 in the endoplasmic reticulum. dummyER_DSB_GPI_G6_OG_M1_ERNG_FLI_NG_Cwh41p_complex ER Glycan trimming I, no gene assigned.
- 0.192971 H2O + dummyER_DSB_GPI_G6_OG_M1_G2M9 -> 0.192971 D-glucose + dummyER_DSB_GPI_G6_OG_M1_G1M9 in the endoplasmic reticulum. dummyER_DSB_GPI_G6_OG_M1_ERNG_FLII_NG_Rot2p_complex ER Glycan trimming II, no gene assigned.